One subsystem of ah1.chip7.200301_constrained (YahyaFarooqi/AntiGEM), a genome-scale metabolic model of Bacillus subtilis subsp. subtilis str. 168: 9 reactions and 13 genes.
The model file names no subsystems; reactions are grouped by the subsystem or pathway that their identifiers have in BiGG, VMH, KEGG or MetaCyc, so a group may be only a fragment of its pathway.

1. Lipoteichoic acid synthesis  n24   linked  glucose substituted
   2400 CDPglycerol + Diglucosyl 1 2 diacylglycerol + 2400 UDPglucose => 2400 CMP + 4800 H+ + Lipoteichoic acid n24 linked glucose substituted + 2400 UDP  (cytosol)

2. Lipoteichoic acid synthesis  n24   linked  N acetylglucosamine substituted
   2400 CDPglycerol + Diglucosyl 1 2 diacylglycerol + 2400 UDP-N-acetyl-D-glucosamine => 2400 CMP + 4800 H+ + Lipoteichoic acid n24 linked N acetyl D glucosamine + 2400 UDP  (cytosol)

3. Lipoteichoic acid synthesis  n24   linked  unsubstituted
   2400 CDPglycerol + Diglucosyl 1 2 diacylglycerol => 2400 CMP + 2400 H+ + Lipoteichoic acid n24 linked unsubstituted  (cytosol)

4. Lipoteichoic acid synthesis  n24   unliked  D alanine substituted
   2400 D-Alanine + 2400 ATP + 2400 CDPglycerol + Diglucosyl 1 2 diacylglycerol + 2400 H2O => 2400 AMP + 2400 CMP + 4800 H+ + Lipoteichoic acid n24 linked D alanine substituted + 2400 Diphosphate  (cytosol)
   Genes: dltA [BSU38500] and dltB [BSU38510] and dltC [BSU38520] and dltD [BSU38530]

5. Peptidoglycan subunit synthesis
   Undecaprenyl-diphospho-N-acetylmuramoyl-(N-acetylglucosamine)-L-ala-D-glu-meso-2,6-diaminopimeloyl-D-ala-D-ala => H+ + Peptidoglycan subunit of Bacillus subtilis + Undecaprenyl diphosphate  (cytosol)

6. Glycerol teichoic acid  n45   unlinked  unsubstituted
   45 CDPglycerol + UDP-N-acetyl-D-glucosamine + UDP-N-acetyl-D-mannosamine => 45 CMP + Glycerol teichoic acid n45 unlinked unsubstituted + 46 H+ + UDP + UMP  (cytosol)
   Genes: tagA [BSU35750] and tagB [BSU35760] and tagF [BSU35720] and tagG [BSU35710] and tagH [BSU35700] and tagO [BSU35530]

7. Minor teichoic acid synthesis  n30
   30 H2O + 30 UDP N acetyl D galactosamine + 30 UDPglucose => 60 H+ + Minor teichoic acid acetylgalactosamine glucose phosphate n30 + 30 UDP + 30 UMP  (cytosol)
   Genes: ggaA [BSU35690] and ggaB [BSU35680]

8. Glycerol teichoic acid  n45   unlinked  D ala substituted
   45 D-Alanine + 45 ATP + 45 CDPglycerol + 45 H2O + UDP-N-acetyl-D-glucosamine + UDP-N-acetyl-D-mannosamine => 45 AMP + 45 CMP + Glycerol teichoic acid n45 unlinked D ala substituted + 91 H+ + 45 Diphosphate + UDP + UMP  (cytosol)
   Genes: dltA [BSU38500] and dltB [BSU38510] and dltC [BSU38520] and dltD [BSU38530] and tagA [BSU35750] and tagB [BSU35760] and tagF [BSU35720] and tagG [BSU35710] and tagH [BSU35700] and tagO [BSU35530]

9. Glycerol teichoic acid  n45   unlinked  glucose substituted
   45 CDPglycerol + H2O + UDP-N-acetyl-D-glucosamine + UDP-N-acetyl-D-mannosamine + 45 UDPglucose => 45 CMP + Glycerol teichoic acid n45 unlinked glucose substituted + 91 H+ + 46 UDP + UMP  (cytosol)
   Genes: tagA [BSU35750] and tagB [BSU35760] and tagE [BSU35730] and tagF [BSU35720] and tagG [BSU35710] and tagH [BSU35700] and tagO [BSU35530]

Subsystem: Cell wall